Pathway: Streptomycin biosynthesis - Nitratidesulfovibrio vulgaris Hildenborough
KEGG pathway dvu00521
Organism: Nitratidesulfovibrio vulgaris Hildenborough (Prokaryotes > Bacteria > Thermodesulfobacteriota > Nitratidesulfovibrio)
The steps and any description are KEGG's general ones. This genome's genes are matched to them by orthology.
Class: Metabolism > Biosynthesis of other secondary metabolites

[dTDP-L-Rha biosynthesis, Glc-1P => dTDP-L-Rha (module M00793, complete in this genome)]
1) D-Glucose 1-phosphate => dTDP-glucose. dTTP + D-Glucose 1-phosphate <=> Diphosphate + dTDP-glucose (R02328, EC 2.7.7.24). Catalysed by glucose-1-phosphate thymidylyltransferase: rfbA (DVU_0925).
2) dTDP-glucose => dTDP-4-oxo-6-deoxy-D-glucose. dTDP-glucose <=> dTDP-4-oxo-6-deoxy-D-glucose + H2O (R06513, EC 4.2.1.46). Catalysed by dTDP-glucose 4,6-dehydratase: rfbB (DVU_1364).
3) dTDP-4-oxo-6-deoxy-D-glucose <=> dTDP-4-dehydro-beta-L-rhamnose (R06514, EC 5.1.3.13). Catalysed by dTDP-4-dehydrorhamnose 3,5-epimerase: DVU_0074, rfbC (DVU_0698).
4) dTDP-4-dehydro-beta-L-rhamnose => dTDP-L-rhamnose. dTDP-L-rhamnose + NADP+ <=> dTDP-4-dehydro-beta-L-rhamnose + NADPH + H+ (R02777, EC 1.1.1.133). Catalysed by dTDP-4-dehydrorhamnose reductase: rfbD (DVU_1363).

[Further reactions]
  D-Glucose 1-phosphate <=> D-Glucose 6-phosphate (R08639, EC 5.4.2.2). Catalysed by phosphoglucomutase: pgm (DVU_1428); phosphomannomutase / phosphoglucomutase: DVU_0685.
  1D-myo-Inositol 3-phosphate => myo-Inositol. 1D-myo-Inositol 3-phosphate + H2O <=> myo-Inositol + Orthophosphate (R01187, EC 3.1.3.25). Catalysed by myo-inositol-1(or 4)-monophosphatase: suhB (DVU_1680).
  D-Glucose => D-Glucose 6-phosphate. ATP + D-Glucose <=> ADP + D-Glucose 6-phosphate (R00299, EC 2.7.1.2). Catalysed by glucokinase: DVU_1035.

[Modules complete in this genome]
  dTDP-L-Rha biosynthesis, Glc-1P => dTDP-L-Rha (M00793)
